Biosynthesis of cofactors - Staphylococcus aureus subsp. aureus Z172 (MRSA/VISA)
KEGG pathway sauz01240
Organism: Staphylococcus aureus subsp. aureus Z172 (MRSA/VISA) (Prokaryotes > Bacteria > Bacilli > Staphylococcus)
The steps and any description are KEGG's general ones. This genome's genes are matched to them by orthology.
Class: Pathway map

[Riboflavin biosynthesis, plants and bacteria, GTP => riboflavin/FMN/FAD (module M00125, complete in this genome)]
1) GTP => 2,5-Diamino-6-(5-phospho-D-ribosylamino)pyrimidin-4(3H)-one. GTP + 4 H2O <=> Formate + 2,5-Diamino-6-(5-phospho-D-ribosylamino)pyrimidin-4(3H)-one + 2 Orthophosphate (R00425, EC 3.5.4.25). Catalysed by 3,4-dihydroxy 2-butanone 4-phosphate synthase / GTP cyclohydrolase II: ribA (SAZ172_1782).
2) 2,5-Diamino-6-(5-phospho-D-ribosylamino)pyrimidin-4(3H)-one => 5-Amino-6-(5'-phosphoribosylamino)uracil. 2,5-Diamino-6-(5-phospho-D-ribosylamino)pyrimidin-4(3H)-one + H2O <=> 5-Amino-6-(5'-phosphoribosylamino)uracil + Ammonia (R03459, EC 3.5.4.26). Catalysed by diaminohydroxyphosphoribosylaminopyrimidine deaminase / 5-amino-6-(5-phosphoribosylamino)uracil reductase: SAZ172_1784.
3) 5-Amino-6-(5'-phosphoribosylamino)uracil => 5-Amino-6-(5'-phospho-D-ribitylamino)uracil. 5-Amino-6-(5'-phospho-D-ribitylamino)uracil + NADP+ <=> 5-Amino-6-(5'-phosphoribosylamino)uracil + NADPH + H+ (R03458, EC 1.1.1.193). Catalysed by diaminohydroxyphosphoribosylaminopyrimidine deaminase / 5-amino-6-(5-phosphoribosylamino)uracil reductase: SAZ172_1784.
4) 5-Amino-6-(5'-phospho-D-ribitylamino)uracil => 5-Amino-6-(1-D-ribitylamino)uracil. 5-Amino-6-(5'-phospho-D-ribitylamino)uracil + H2O <=> 5-Amino-6-(1-D-ribitylamino)uracil + Orthophosphate (R07280, EC 3.1.3.104). Catalysed by 5-amino-6-(5-phospho-D-ribitylamino)uracil phosphatase: SAZ172_0912.
5) New starting compound: D-Ribulose 5-phosphate => L-3,4-Dihydroxybutan-2-one 4-phosphate. D-Ribulose 5-phosphate <=> L-3,4-Dihydroxybutan-2-one 4-phosphate + Formate (R07281, EC 4.1.99.12). Catalysed by 3,4-dihydroxy 2-butanone 4-phosphate synthase / GTP cyclohydrolase II: ribA.
6) 5-Amino-6-(1-D-ribitylamino)uracil + L-3,4-Dihydroxybutan-2-one 4-phosphate => 6,7-Dimethyl-8-(D-ribityl)lumazine. 5-Amino-6-(1-D-ribitylamino)uracil + L-3,4-Dihydroxybutan-2-one 4-phosphate <=> 6,7-Dimethyl-8-(D-ribityl)lumazine + 2 H2O + Orthophosphate (R04457, EC 2.5.1.78). Catalysed by 6,7-dimethyl-8-ribityllumazine synthase: ribH (SAZ172_1781).
7) 6,7-Dimethyl-8-(D-ribityl)lumazine => Riboflavin. 2 6,7-Dimethyl-8-(D-ribityl)lumazine <=> Riboflavin + 5-Amino-6-(1-D-ribitylamino)uracil (R00066, EC 2.5.1.9). Catalysed by riboflavin synthase: ribE (SAZ172_1783).
8) Riboflavin => FMN. ATP + Riboflavin <=> ADP + FMN (R00549, EC 2.7.1.26). Catalysed by riboflavin kinase / FMN adenylyltransferase: SAZ172_1276.
9) FMN => FAD. ATP + FMN <=> Diphosphate + FAD (R00161, EC 2.7.7.2). Catalysed by riboflavin kinase / FMN adenylyltransferase: SAZ172_1276.

[Menaquinone biosynthesis, chorismate (+ polyprenyl-PP) => menaquinol (module M00116, complete in this genome)]
1) Chorismate <=> Isochorismate (R01717, EC 5.4.4.2). Catalysed by menaquinone-specific isochorismate synthase: SAZ172_0983.
2) Isochorismate => 2-Succinyl-5-enolpyruvyl-6-hydroxy-3-cyclohexene-1-carboxylate. Isochorismate + 2-Oxoglutarate <=> 2-Succinyl-5-enolpyruvyl-6-hydroxy-3-cyclohexene-1-carboxylate + CO2 (R08165, EC 2.2.1.9). Catalysed by 2-succinyl-5-enolpyruvyl-6-hydroxy-3-cyclohexene-1-carboxylate synthase: SAZ172_0984.
3) 2-Succinyl-5-enolpyruvyl-6-hydroxy-3-cyclohexene-1-carboxylate => (1R,6R)-6-Hydroxy-2-succinylcyclohexa-2,4-diene-1-carboxylate. 2-Succinyl-5-enolpyruvyl-6-hydroxy-3-cyclohexene-1-carboxylate <=> (1R,6R)-6-Hydroxy-2-succinylcyclohexa-2,4-diene-1-carboxylate + Pyruvate (R08166, EC 4.2.99.20). Catalysed by 2-succinyl-6-hydroxy-2,4-cyclohexadiene-1-carboxylate synthase: SAZ172_0985.
4) (1R,6R)-6-Hydroxy-2-succinylcyclohexa-2,4-diene-1-carboxylate => 2-Succinylbenzoate. 2-Succinylbenzoate + H2O <=> (1R,6R)-6-Hydroxy-2-succinylcyclohexa-2,4-diene-1-carboxylate (R04031, EC 4.2.1.113). Catalysed by o-succinylbenzoate synthase: SAZ172_1807.
5) 2-Succinylbenzoate => 2-Succinylbenzoyl-CoA. ATP + 2-Succinylbenzoate + CoA <=> AMP + Diphosphate + 2-Succinylbenzoyl-CoA (R04030, EC 6.2.1.26). Catalysed by o-succinylbenzoate---CoA ligase: SAZ172_1808.
6) 2-Succinylbenzoyl-CoA => 1,4-Dihydroxy-2-naphthoyl-CoA. 2-Succinylbenzoyl-CoA <=> 1,4-Dihydroxy-2-naphthoyl-CoA + H2O (R07263, EC 4.1.3.36). Catalysed by naphthoate synthase: menB (SAZ172_0986).
7) 1,4-Dihydroxy-2-naphthoyl-CoA => 1,4-Dihydroxy-2-naphthoate. 1,4-Dihydroxy-2-naphthoyl-CoA + H2O <=> 1,4-Dihydroxy-2-naphthoate + CoA (R07262, EC 3.1.2.28). Catalysed by 1,4-dihydroxy-2-naphthoyl-CoA hydrolase: SAZ172_0885.
8) 1,4-Dihydroxy-2-naphthoate + all-trans-Polyprenyl diphosphate => Demethylmenaquinol. all-trans-Polyprenyl diphosphate + 1,4-Dihydroxy-2-naphthoate <=> Demethylmenaquinol + Diphosphate + CO2 (R10757, EC 2.5.1.74). Catalysed by 1,4-dihydroxy-2-naphthoate polyprenyltransferase: SAZ172_0982.
9) Demethylmenaquinol => Menaquinol. Demethylmenaquinol + S-Adenosyl-L-methionine <=> Menaquinol + S-Adenosyl-L-homocysteine (R09736, EC 2.1.1.163). Catalysed by demethylmenaquinone methyltransferase / 2-methoxy-6-polyprenyl-1,4-benzoquinol methylase: menH (SAZ172_1482).

[Heme biosynthesis, bacteria, glutamyl-tRNA => coproporphyrin III => heme (module M00926, complete in this genome)]
1) L-Glutamyl-tRNA(Glu) => (S)-4-Amino-5-oxopentanoate. L-Glutamyl-tRNA(Glu) + NADPH + H+ <=> (S)-4-Amino-5-oxopentanoate + tRNA(Glu) + NADP+ (R04109, EC 1.2.1.70). Catalysed by glutamyl-tRNA reductase: SAZ172_1684.
2) (S)-4-Amino-5-oxopentanoate => 5-Aminolevulinate. 5-Aminolevulinate <=> (S)-4-Amino-5-oxopentanoate (R02272, EC 5.4.3.8). Catalysed by glutamate-1-semialdehyde 2,1-aminomutase: hemL (SAZ172_1679), SAZ172_1875.
3) 5-Aminolevulinate => Porphobilinogen. 2 5-Aminolevulinate <=> Porphobilinogen + 2 H2O (R00036, EC 4.2.1.24). Catalysed by porphobilinogen synthase: SAZ172_1680.
4) Porphobilinogen => Hydroxymethylbilane. 4 Porphobilinogen + H2O <=> Hydroxymethylbilane + 4 Ammonia (R00084, EC 2.5.1.61). Catalysed by hydroxymethylbilane synthase: SAZ172_1682.
5) Hydroxymethylbilane => Uroporphyrinogen III. Hydroxymethylbilane <=> Uroporphyrinogen III + H2O (R03165, EC 4.2.1.75). Catalysed by uroporphyrinogen-III synthase: SAZ172_1681.
6) Uroporphyrinogen III => Coproporphyrinogen III. Uroporphyrinogen III <=> Coproporphyrinogen III + 4 CO2 (R03197, EC 4.1.1.37). Catalysed by uroporphyrinogen decarboxylase: hemE (SAZ172_1845).
7) Coproporphyrinogen III => Coproporphyrin III. Coproporphyrinogen III + 3 Oxygen <=> Coproporphyrin III + 3 Hydrogen peroxide (R04178, EC 1.3.3.15). Catalysed by protoporphyrinogen/coproporphyrinogen III oxidase: hemY (SAZ172_1843).
8) Coproporphyrin III => Fe-coproporphyrin III. Fe-coproporphyrin III + 2 H+ <=> Coproporphyrin III + Fe2+ (R11329, EC 4.99.1.9). Catalysed by protoporphyrin/coproporphyrin ferrochelatase: hemH (SAZ172_1844).
9) Fe-coproporphyrin III => Heme. Fe-coproporphyrin III + 2 Hydrogen peroxide <=> Heme + 2 CO2 + 4 H2O (R11522, EC 1.3.98.5). Catalysed by hydrogen peroxide-dependent heme synthase: SAZ172_0589.

[Tetrahydrofolate biosynthesis, GTP => THF (module M00126, complete in this genome)]
1) GTP => Formamidopyrimidine nucleoside triphosphate. GTP + H2O <=> Formamidopyrimidine nucleoside triphosphate (R00428, EC 3.5.4.16). Catalysed by GTP cyclohydrolase IB: SAZ172_0568.
2) Formamidopyrimidine nucleoside triphosphate => 2,5-Diaminopyrimidine nucleoside triphosphate. Formamidopyrimidine nucleoside triphosphate + H2O <=> 2,5-Diaminopyrimidine nucleoside triphosphate + Formate (R05046, EC 3.5.4.16). Catalysed by GTP cyclohydrolase IB: SAZ172_0568.
3) 2,5-Diaminopyrimidine nucleoside triphosphate <=> 2,5-Diamino-6-(5'-triphosphoryl-3',4'-trihydroxy-2'-oxopentyl)-amino-4-oxopyrimidine (R05048, EC 3.5.4.16). Catalysed by GTP cyclohydrolase IB: SAZ172_0568.
4) 2,5-Diamino-6-(5'-triphosphoryl-3',4'-trihydroxy-2'-oxopentyl)-amino-4-oxopyrimidine => 7,8-Dihydroneopterin 3'-triphosphate. 7,8-Dihydroneopterin 3'-triphosphate + H2O <=> 2,5-Diamino-6-(5'-triphosphoryl-3',4'-trihydroxy-2'-oxopentyl)-amino-4-oxopyrimidine (R04639, EC 3.5.4.16). Catalysed by GTP cyclohydrolase IB: SAZ172_0568.
5) 7,8-Dihydroneopterin 3'-triphosphate => Dihydroneopterin phosphate. Reaction R04638. No gene is listed for this step.
6) Dihydroneopterin phosphate => 7,8-Dihydroneopterin. Reaction R04621. No gene is listed for this step.
* Alternative to steps 5-6: 7,8-Dihydroneopterin 3'-triphosphate => 7,8-Dihydroneopterin. 7,8-Dihydroneopterin 3'-triphosphate + 3 H2O <=> 7,8-Dihydroneopterin + 3 Orthophosphate (R04620, EC 3.1.3.1). Catalysed by alkaline phosphatase: phoB (SAZ172_2746).
7) 7,8-Dihydroneopterin => 6-(Hydroxymethyl)-7,8-dihydropterin. 7,8-Dihydroneopterin <=> Glycolaldehyde + 6-(Hydroxymethyl)-7,8-dihydropterin (R03504, EC 4.1.2.25). Catalysed by 7,8-dihydroneopterin aldolase/epimerase/oxygenase: folB (SAZ172_0517).
8) 6-(Hydroxymethyl)-7,8-dihydropterin => 6-Hydroxymethyl-7,8-dihydropterin diphosphate. ATP + 6-(Hydroxymethyl)-7,8-dihydropterin <=> AMP + 6-Hydroxymethyl-7,8-dihydropterin diphosphate (R03503, EC 2.7.6.3). Catalysed by 2-amino-4-hydroxy-6-hydroxymethyldihydropteridine diphosphokinase: folK (SAZ172_0518).
9) From the product of step 7: 6-(Hydroxymethyl)-7,8-dihydropterin => Dihydropteroate. 6-(Hydroxymethyl)-7,8-dihydropterin + 4-Aminobenzoate <=> Dihydropteroate + H2O (R03066, EC 2.5.1.15). Catalysed by dihydropteroate synthase: folP (SAZ172_0516).
10) From the product of step 8: 6-Hydroxymethyl-7,8-dihydropterin diphosphate => Dihydropteroate. 6-Hydroxymethyl-7,8-dihydropterin diphosphate + 4-Aminobenzoate <=> Diphosphate + Dihydropteroate (R03067, EC 2.5.1.15). Catalysed by dihydropteroate synthase: folP.
11) Dihydropteroate => Dihydrofolate. ATP + Dihydropteroate + L-Glutamate <=> ADP + Orthophosphate + Dihydrofolate (R02237, EC 6.3.2.12, 6.3.2.17). Catalysed by dihydrofolate synthase / folylpolyglutamate synthase: folC (SAZ172_1674).
12) Dihydrofolate <=> Tetrahydrofolate. Tetrahydrofolate + NAD+ <=> Dihydrofolate + NADH + H+ (R00936, EC 1.5.1.3). Catalysed by dihydrofolate reductase: dfrB (SAZ172_1439). Alternatively: Tetrahydrofolate + NADP+ <=> Dihydrofolate + NADPH + H+ (R00939, EC 1.5.1.3). Catalysed by dihydrofolate reductase: dfrB.

[Pyrimidine ribonucleotide biosynthesis, UMP => UDP/UTP,CDP/CTP (module M00052, complete in this genome)]
1) UMP <=> UDP. ATP + UMP <=> ADP + UDP (R00158, EC 2.7.4.22). Catalysed by uridylate kinase: pyrH (SAZ172_1262).
2) UDP <=> UTP. ATP + UDP <=> ADP + UTP (R00156, EC 2.7.4.6). Catalysed by nucleoside-diphosphate kinase: ndk (SAZ172_1480).
3) UTP => CTP. ATP + UTP + Ammonia <=> ADP + Orthophosphate + CTP (R00571, EC 6.3.4.2). Catalysed by CTP synthase: pyrG (SAZ172_2231). Alternatively: ATP + UTP + L-Glutamine + H2O <=> ADP + Orthophosphate + CTP + L-Glutamate (R00573, EC 6.3.4.2). Catalysed by CTP synthase: pyrG.
4) CTP <=> CDP. ATP + CDP <=> ADP + CTP (R00570, EC 2.7.4.6). Catalysed by nucleoside-diphosphate kinase: ndk.

[Pantothenate biosynthesis, valine/L-aspartate => pantothenate (module M00119, complete in this genome)]
1) L-Valine <=> 3-Methyl-2-oxobutanoic acid. L-Valine + 2-Oxoglutarate <=> 3-Methyl-2-oxobutanoic acid + L-Glutamate (R01214, EC 2.6.1.42). Catalysed by branched-chain amino acid aminotransferase: SAZ172_0556.
2) 3-Methyl-2-oxobutanoic acid => 2-Dehydropantoate. 5,10-Methylenetetrahydrofolate + 3-Methyl-2-oxobutanoic acid + H2O <=> Tetrahydrofolate + 2-Dehydropantoate (R01226, EC 2.1.2.11). Catalysed by 3-methyl-2-oxobutanoate hydroxymethyltransferase: panB (SAZ172_2717).
3) 2-Dehydropantoate => (R)-Pantoate. (R)-Pantoate + NADP+ <=> 2-Dehydropantoate + NADPH + H+ (R02472, EC 1.1.1.169). Catalysed by 2-dehydropantoate 2-reductase: SAZ172_2547, SAZ172_2718.
4) New starting compound: L-Aspartate => beta-Alanine. L-Aspartate <=> beta-Alanine + CO2 (R00489, EC 4.1.1.11). Catalysed by aspartate 1-decarboxylase: panD (SAZ172_2715).
5) (R)-Pantoate + beta-Alanine => Pantothenate. ATP + (R)-Pantoate + beta-Alanine <=> AMP + Diphosphate + Pantothenate (R02473, EC 6.3.2.1). Catalysed by pantoate--beta-alanine ligase: panC (SAZ172_2716).

[Coenzyme A biosynthesis, pantothenate => CoA (module M00120, complete in this genome)]
1) Pantothenate => D-4'-Phosphopantothenate. ATP + Pantothenate <=> ADP + D-4'-Phosphopantothenate (R03018, EC 2.7.1.33). Catalysed by type II pantothenate kinase: coaW (SAZ172_2234).
2) D-4'-Phosphopantothenate => (R)-4'-Phosphopantothenoyl-L-cysteine. CTP + D-4'-Phosphopantothenate + L-Cysteine <=> CMP + Diphosphate + (R)-4'-Phosphopantothenoyl-L-cysteine (R04231, EC 6.3.2.5). Catalysed by phosphopantothenoylcysteine decarboxylase / phosphopantothenate---cysteine ligase: SAZ172_1215.
3) (R)-4'-Phosphopantothenoyl-L-cysteine => Pantetheine 4'-phosphate. (R)-4'-Phosphopantothenoyl-L-cysteine <=> Pantetheine 4'-phosphate + CO2 (R03269, EC 4.1.1.36). Catalysed by phosphopantothenoylcysteine decarboxylase / phosphopantothenate---cysteine ligase: SAZ172_1215.
4) Pantetheine 4'-phosphate => Dephospho-CoA. ATP + Pantetheine 4'-phosphate <=> Diphosphate + Dephospho-CoA (R03035, EC 2.7.7.3). Catalysed by pantetheine-phosphate adenylyltransferase: coaD (SAZ172_1063).
5) Dephospho-CoA => CoA. ATP + Dephospho-CoA <=> ADP + CoA (R00130, EC 2.7.1.24). Catalysed by dephospho-CoA kinase: coaE (SAZ172_1699).

[Biotin biosynthesis, pimeloyl-ACP/CoA => biotin (module M00123, complete in this genome)]
1) Pimeloyl-[acyl-carrier protein] => 8-Amino-7-oxononanoate. Pimeloyl-[acyl-carrier protein] + L-Alanine <=> 8-Amino-7-oxononanoate + Acyl-carrier protein + CO2 (R10124, EC 2.3.1.47). Catalysed by 8-amino-7-oxononanoate synthase: SAZ172_2529.
2) New starting compound: Pimeloyl-CoA => 8-Amino-7-oxononanoate. Pimeloyl-CoA + L-Alanine <=> 8-Amino-7-oxononanoate + CoA + CO2 (R03210, EC 2.3.1.47). Catalysed by 8-amino-7-oxononanoate synthase: SAZ172_2529.
3) 8-Amino-7-oxononanoate => 7,8-Diaminononanoate. S-Adenosyl-L-methionine + 8-Amino-7-oxononanoate <=> S-Adenosyl-4-methylthio-2-oxobutanoate + 7,8-Diaminononanoate (R03231, EC 2.6.1.62). Catalysed by adenosylmethionine---8-amino-7-oxononanoate aminotransferase: bioA (SAZ172_2531).
4) 7,8-Diaminononanoate => Dethiobiotin. ATP + 7,8-Diaminononanoate + CO2 <=> ADP + Orthophosphate + Dethiobiotin (R03182, EC 6.3.3.3). Catalysed by dethiobiotin synthetase: bioD (SAZ172_2532).
5) Dethiobiotin => Biotin. Dethiobiotin + Sulfur donor + 2 S-Adenosyl-L-methionine + 2 e- + 2 H+ <=> Biotin + 2 L-Methionine + 2 5'-Deoxyadenosine (R01078, EC 2.8.1.6). Catalysed by biotin synthase: bioB (SAZ172_2530).

[Molybdenum cofactor biosynthesis, GTP => molybdenum cofactor (module M00880, complete in this genome)]
1) GTP => (8S)-3',8-Cyclo-7,8-dihydroguanosine 5'-triphosphate. GTP + S-Adenosyl-L-methionine + Reduced acceptor <=> (8S)-3',8-Cyclo-7,8-dihydroguanosine 5'-triphosphate + 5'-Deoxyadenosine + L-Methionine + Acceptor (R09394, EC 4.1.99.22). Catalysed by GTP 3',8-cyclase: moaA (SAZ172_2369).
2) (8S)-3',8-Cyclo-7,8-dihydroguanosine 5'-triphosphate => Precursor Z. (8S)-3',8-Cyclo-7,8-dihydroguanosine 5'-triphosphate + H2O <=> Precursor Z + Diphosphate (R11372, EC 4.6.1.17). Catalysed by cyclic pyranopterin monophosphate synthase: moaC (SAZ172_2375).
3) Precursor Z => Molybdopterin. Precursor Z + 2 Thiocarboxy-[sulfur-carrier protein] <=> Molybdopterin + 2 Sulfur-carrier protein (R09395, EC 2.8.1.12). Catalysed by molybdopterin synthase catalytic subunit: moaE (SAZ172_2372).
4) Molybdopterin => Adenylated molybdopterin. ATP + Molybdopterin <=> Diphosphate + Adenylated molybdopterin (R09726, EC 2.7.7.75). Catalysed by molybdopterin adenylyltransferase: moaB (SAZ172_2376).
5) Adenylated molybdopterin => Molybdoenzyme molybdenum cofactor. Adenylated molybdopterin + Molybdate <=> Molybdoenzyme molybdenum cofactor + AMP + H2O (R09735, EC 2.10.1.1). Catalysed by molybdopterin molybdotransferase: moeA (SAZ172_2374).

[Adenine ribonucleotide biosynthesis, IMP => ADP,ATP (module M00049, complete in this genome)]
1) IMP => N6-(1,2-Dicarboxyethyl)-AMP. GTP + IMP + L-Aspartate <=> GDP + Orthophosphate + N6-(1,2-Dicarboxyethyl)-AMP (R01135, EC 6.3.4.4). Catalysed by adenylosuccinate synthase: purA (SAZ172_0017).
2) N6-(1,2-Dicarboxyethyl)-AMP => AMP. N6-(1,2-Dicarboxyethyl)-AMP <=> Fumarate + AMP (R01083, EC 4.3.2.2). Catalysed by adenylosuccinate lyase: purB (SAZ172_1920).
3) AMP => ADP. ATP + AMP <=> 2 ADP (R00127, EC 2.7.4.3). Catalysed by adenylate kinase: adk (SAZ172_2328).
4) ADP => ATP. ATP + NDP <=> ADP + Nucleoside triphosphate (R00331, EC 2.7.4.6). Catalysed by nucleoside-diphosphate kinase: ndk.

[C1-unit interconversion, prokaryotes (module M00140, complete in this genome)]
1) Tetrahydrofolate => 5,10-Methylenetetrahydrofolate. 5,10-Methylenetetrahydrofolate + Glycine + H2O <=> Tetrahydrofolate + L-Serine (R00945, EC 2.1.2.1). Catalysed by glycine hydroxymethyltransferase: glyA (SAZ172_2217).
2) 5,10-Methylenetetrahydrofolate <=> 5,10-Methenyltetrahydrofolate. 5,10-Methylenetetrahydrofolate + NADP+ <=> 5,10-Methenyltetrahydrofolate + NADPH (R01220, EC 1.5.1.5). Catalysed by methylenetetrahydrofolate dehydrogenase (NADP+) / methenyltetrahydrofolate cyclohydrolase: folD (SAZ172_1003).
3) 5,10-Methenyltetrahydrofolate <=> 10-Formyltetrahydrofolate. 5,10-Methenyltetrahydrofolate + H2O <=> 10-Formyltetrahydrofolate + H+ (R01655, EC 3.5.4.9). Catalysed by methylenetetrahydrofolate dehydrogenase (NADP+) / methenyltetrahydrofolate cyclohydrolase: folD.
4) 10-Formyltetrahydrofolate => Tetrahydrofolate. Tetrahydrofolate + Formate + ATP <=> ADP + Orthophosphate + 10-Formyltetrahydrofolate (R00943, EC 6.3.4.3). Catalysed by formate--tetrahydrofolate ligase: fhs (SAZ172_1745).

[Lipoic acid biosynthesis, animals and bacteria, octanoyl-ACP => dihydrolipoyl-H => dihydrolipoyl-E2 (module M00883, complete in this genome)]
1) Octanoyl-[acp] => [Glycine cleavage system H]-N6-octanoyl-L-lysine. Octanoyl-[acp] + Glycine cleavage system H <=> [Glycine cleavage system H]-N6-octanoyl-L-lysine + Acyl-carrier protein (R12428, EC 2.3.1.181). Catalysed by lipoyl(octanoyl) transferase: SAZ172_1547.
2) [Glycine cleavage system H]-N6-octanoyl-L-lysine => Dihydrolipoylprotein. [Glycine cleavage system H]-N6-octanoyl-L-lysine + [Fe-S] cluster scaffold protein carrying a [4Fe-4S]2+ cluster + 2 S-Adenosyl-L-methionine + 2 Reduced [2Fe-2S] ferredoxin + 8 H+ <=> Dihydrolipoylprotein + [Fe-S] cluster scaffold protein + 2 Hydrogen sulfide + 4 Fe2+ + 2 L-Methionine + 2 5'-Deoxyadenosine + 2 Oxidized [2Fe-2S] ferredoxin (R12424, EC 2.8.1.8). Catalysed by lipoyl synthase: lipA (SAZ172_0866).
3) Dihydrolipoylprotein => Enzyme N6-(dihydrolipoyl)lysine. Dihydrolipoylprotein + Lipoyl-carrier protein E2 <=> Glycine cleavage system H + Enzyme N6-(dihydrolipoyl)lysine (R12432, EC 2.3.1.204). Catalysed by lipoyl-[GcvH]:protein N-lipoyltransferase: SAZ172_0591.

[Heme biosynthesis, plants and bacteria, glutamate => heme (module M00121, partly present)]
1) L-Glutamate => L-Glutamyl-tRNA(Glu). tRNA(Glu) + L-Glutamate + ATP <=> L-Glutamyl-tRNA(Glu) + Diphosphate + AMP (R05578, EC 6.1.1.24). Catalysed by nondiscriminating glutamyl-tRNA synthetase: gltX (SAZ172_0530).
2) L-Glutamyl-tRNA(Glu) => (S)-4-Amino-5-oxopentanoate. Reaction R04109 (SAZ172_1684), as in step 1 of module M00926.
3) (S)-4-Amino-5-oxopentanoate => 5-Aminolevulinate. Reaction R02272 (hemL, SAZ172_1875), as in step 2 of module M00926.
4) 5-Aminolevulinate => Porphobilinogen. Reaction R00036 (SAZ172_1680), as in step 3 of module M00926.
5) Porphobilinogen => Hydroxymethylbilane. Reaction R00084 (SAZ172_1682), as in step 4 of module M00926.
6) Hydroxymethylbilane => Uroporphyrinogen III. Reaction R03165 (SAZ172_1681), as in step 5 of module M00926.
7) Uroporphyrinogen III => Coproporphyrinogen III. Reaction R03197 (hemE), as in step 6 of module M00926.
8) Coproporphyrinogen III => Protoporphyrinogen IX. Reaction R03220 or R06895. No gene is listed for this step.
9) Protoporphyrinogen IX => Protoporphyrin. Protoporphyrinogen IX + 3 Oxygen <=> Protoporphyrin + 3 Hydrogen peroxide (R03222, EC 1.3.3.4). Catalysed by protoporphyrinogen/coproporphyrinogen III oxidase: hemY.
10) Protoporphyrin => Heme. Protoporphyrin + Fe2+ <=> Heme + 2 H+ (R00310, EC 4.98.1.1). Catalysed by protoporphyrin/coproporphyrin ferrochelatase: hemH.

[Pimeloyl-ACP biosynthesis, BioC-BioH pathway, malonyl-ACP => pimeloyl-ACP (module M00572, partly present)]
1) Malonyl-[acyl-carrier protein] => Malonyl-[acp] methyl ester. Reaction R09543. No gene is listed for this step.
2) Malonyl-[acp] methyl ester => 3-Ketoglutaryl-[acp] methyl ester. Malonyl-[acp] methyl ester + Malonyl-[acyl-carrier protein] <=> 3-Ketoglutaryl-[acp] methyl ester + CO2 + Acyl-carrier protein (R10115, EC 2.3.1.179). Catalysed by 3-oxoacyl-[acyl-carrier-protein] synthase II: fabF (SAZ172_0924).
3) 3-Ketoglutaryl-[acp] methyl ester => 3-Hydroxyglutaryl-[acp] methyl ester. 3-Ketoglutaryl-[acp] methyl ester + NADPH + H+ <=> 3-Hydroxyglutaryl-[acp] methyl ester + NADP+ (R10116, EC 1.1.1.100). Catalysed by 3-oxoacyl-[acyl-carrier protein] reductase: fabG (SAZ172_1235), SAZ172_1284.
4) 3-Hydroxyglutaryl-[acp] methyl ester => Enoylglutaryl-[acp] methyl ester. 3-Hydroxyglutaryl-[acp] methyl ester <=> Enoylglutaryl-[acp] methyl ester + H2O (R10117, EC 4.2.1.59). Catalysed by 3-hydroxyacyl-[acyl-carrier-protein] dehydratase: fabZ (SAZ172_2203).
5) Enoylglutaryl-[acp] methyl ester => Glutaryl-[acp] methyl ester. Enoylglutaryl-[acp] methyl ester + NADPH + H+ <=> Glutaryl-[acp] methyl ester + NADP+ (R10118, EC 1.3.1.10). Catalysed by enoyl-[acyl-carrier protein] reductase I: fabI (SAZ172_0952).
6) Glutaryl-[acp] methyl ester => 3-Ketopimeloyl-[acp] methyl ester. Glutaryl-[acp] methyl ester + Malonyl-[acyl-carrier protein] <=> 3-Ketopimeloyl-[acp] methyl ester + CO2 + Acyl-carrier protein (R10119, EC 2.3.1.179). Catalysed by 3-oxoacyl-[acyl-carrier-protein] synthase II: fabF.
7) 3-Ketopimeloyl-[acp] methyl ester => 3-Hydroxypimeloyl-[acp] methyl ester. 3-Ketopimeloyl-[acp] methyl ester + NADPH + H+ <=> 3-Hydroxypimeloyl-[acp] methyl ester + NADP+ (R10120, EC 1.1.1.100). Catalysed by 3-oxoacyl-[acyl-carrier protein] reductase: fabG, SAZ172_1284.
8) 3-Hydroxypimeloyl-[acp] methyl ester => Enoylpimeloyl-[acp] methyl ester. 3-Hydroxypimeloyl-[acp] methyl ester <=> Enoylpimeloyl-[acp] methyl ester + H2O (R10121, EC 4.2.1.59). Catalysed by 3-hydroxyacyl-[acyl-carrier-protein] dehydratase: fabZ.
9) Enoylpimeloyl-[acp] methyl ester => Pimeloyl-[acyl-carrier protein] methyl ester. Enoylpimeloyl-[acp] methyl ester + NADPH + H+ <=> Pimeloyl-[acyl-carrier protein] methyl ester + NADP+ (R10122, EC 1.3.1.10). Catalysed by enoyl-[acyl-carrier protein] reductase I: fabI.
10) Pimeloyl-[acyl-carrier protein] methyl ester => Pimeloyl-[acyl-carrier protein]. Reaction R09725. No gene is listed for this step.

[Siroheme biosynthesis, glutamyl-tRNA => siroheme (module M00846, partly present)]
1) L-Glutamyl-tRNA(Glu) => (S)-4-Amino-5-oxopentanoate. Reaction R04109 (SAZ172_1684), as in step 1 of module M00926.
2) (S)-4-Amino-5-oxopentanoate => 5-Aminolevulinate. Reaction R02272 (hemL, SAZ172_1875), as in step 2 of module M00926.
3) 5-Aminolevulinate => Porphobilinogen. Reaction R00036 (SAZ172_1680), as in step 3 of module M00926.
4) Porphobilinogen => Hydroxymethylbilane. Reaction R00084 (SAZ172_1682), as in step 4 of module M00926.
5) Hydroxymethylbilane => Uroporphyrinogen III. Reaction R03165 (SAZ172_1681), as in step 5 of module M00926.
6) Uroporphyrinogen III => Precorrin 2. 2 S-Adenosyl-L-methionine + Uroporphyrinogen III <=> 2 S-Adenosyl-L-homocysteine + Precorrin 2 (R03194, EC 2.1.1.107). Catalysed by uroporphyrin-III C-methyltransferase: SAZ172_2502.
7) Precorrin 2 => Sirohydrochlorin. Precorrin 2 + NAD+ <=> Sirohydrochlorin + NADH + H+ (R03947, EC 1.3.1.76). Catalysed by precorrin-2 dehydrogenase: SAZ172_2737.
8) Sirohydrochlorin => Siroheme. Reaction R02864. No gene is listed for this step.

[De novo pyrimidine biosynthesis, glutamine (+ PRPP) => UMP (module M00051, partly present)]
1) L-Glutamine => Carbamoyl phosphate. 2 ATP + L-Glutamine + HCO3- + H2O <=> 2 ADP + Orthophosphate + L-Glutamate + Carbamoyl phosphate (R00575, EC 6.3.5.5). Catalysed by carbamoyl-phosphate synthase large subunit: pyrAB (SAZ172_1206); carbamoyl-phosphate synthase small subunit: pyrAA (SAZ172_1205).
2) Carbamoyl phosphate => N-Carbamoyl-L-aspartate. Carbamoyl phosphate + L-Aspartate <=> Orthophosphate + N-Carbamoyl-L-aspartate (R01397, EC 2.1.3.2). Catalysed by aspartate carbamoyltransferase catalytic subunit: pyrB (SAZ172_1203).
3) N-Carbamoyl-L-aspartate => (S)-Dihydroorotate. (S)-Dihydroorotate + H2O <=> N-Carbamoyl-L-aspartate (R01993, EC 3.5.2.3). Catalysed by dihydroorotase: pyrC (SAZ172_1204).
4) (S)-Dihydroorotate => Orotate. (S)-Dihydroorotate + Fumarate <=> Orotate + Succinate (R01867, EC 1.3.98.1). Catalysed by dihydroorotate dehydrogenase (fumarate): SAZ172_2709.
5) Orotate + 5-Phospho-alpha-D-ribose 1-diphosphate => Orotidine 5'-phosphate. Orotidine 5'-phosphate + Diphosphate <=> Orotate + 5-Phospho-alpha-D-ribose 1-diphosphate (R01870, EC 2.4.2.10). Catalysed by orotate phosphoribosyltransferase: pyrE (SAZ172_1208).
6) Orotidine 5'-phosphate => UMP. Orotidine 5'-phosphate <=> UMP + CO2 (R00965, EC 4.1.1.23). Catalysed by orotidine-5'-phosphate decarboxylase: pyrF (SAZ172_1207).

[Further reactions]
* Adenylyl-[sulfur-carrier protein] => Thiocarboxy-[sulfur-carrier protein]. [Enzyme]-S-sulfanylcysteine + Adenylyl-[sulfur-carrier protein] + Reduced acceptor <=> AMP + Thiocarboxy-[sulfur-carrier protein] + [Enzyme]-cysteine + Acceptor (R07461, EC 2.8.1.4). Catalysed by tRNA uracil 4-sulfurtransferase: SAZ172_1728.
* 4-Amino-2-methyl-5-(phosphooxymethyl)pyrimidine => 4-Amino-5-hydroxymethyl-2-methylpyrimidine diphosphate. ATP + 4-Amino-2-methyl-5-(phosphooxymethyl)pyrimidine <=> ADP + 4-Amino-5-hydroxymethyl-2-methylpyrimidine diphosphate (R04509, EC 2.7.4.7). Catalysed by hydroxymethylpyrimidine/phosphomethylpyrimidine kinase: thiD (SAZ172_2197).
* 4-Amino-5-hydroxymethyl-2-methylpyrimidine diphosphate + 2-(2-Carboxy-4-methylthiazol-5-yl)ethyl phosphate => Thiamin monophosphate. 4-Amino-5-hydroxymethyl-2-methylpyrimidine diphosphate + 2-(2-Carboxy-4-methylthiazol-5-yl)ethyl phosphate <=> Thiamin monophosphate + Diphosphate + CO2 (R10712, EC 2.5.1.3). Catalysed by thiamine-phosphate pyrophosphorylase: thiE (SAZ172_2195).
* 2-Methoxy-6-all-trans-polyprenyl-1,4-benzoquinol => 5-Methoxy-2-methyl-3-(all-trans-polyprenyl)benzene-1,4-diol. S-Adenosyl-L-methionine + 2-Methoxy-6-all-trans-polyprenyl-1,4-benzoquinol <=> S-Adenosyl-L-homocysteine + 5-Methoxy-2-methyl-3-(all-trans-polyprenyl)benzene-1,4-diol (R09737, EC 2.1.1.201). Catalysed by demethylmenaquinone methyltransferase / 2-methoxy-6-polyprenyl-1,4-benzoquinol methylase: menH.
* 2,5-Diamino-6-(5-phospho-D-ribosylamino)pyrimidin-4(3H)-one => 2,5-Diamino-6-(5-phospho-D-ribitylamino)pyrimidin-4(3H)-one. 2,5-Diamino-6-(5-phospho-D-ribosylamino)pyrimidin-4(3H)-one + NADH + H+ <=> 2,5-Diamino-6-(5-phospho-D-ribitylamino)pyrimidin-4(3H)-one + NAD+ (R09375, EC 1.1.1.302). Catalysed by 2,5-diamino-6-(ribosylamino)-4(3H)-pyrimidinone 5'-phosphate reductase: SAZ172_2084.
* 2,5-Diamino-6-(5-phospho-D-ribosylamino)pyrimidin-4(3H)-one => 2,5-Diamino-6-(5-phospho-D-ribitylamino)pyrimidin-4(3H)-one. 2,5-Diamino-6-(5-phospho-D-ribosylamino)pyrimidin-4(3H)-one + NADPH + H+ <=> 2,5-Diamino-6-(5-phospho-D-ribitylamino)pyrimidin-4(3H)-one + NADP+ (R09376, EC 1.1.1.302). Catalysed by 2,5-diamino-6-(ribosylamino)-4(3H)-pyrimidinone 5'-phosphate reductase: SAZ172_2084.
* Nicotinate D-ribonucleotide => Deamino-NAD+. ATP + Nicotinate D-ribonucleotide <=> Diphosphate + Deamino-NAD+ (R03005, EC 2.7.7.18). Catalysed by nicotinate-nucleotide adenylyltransferase: SAZ172_1606.
* Deamino-NAD+ => NAD+. ATP + Deamino-NAD+ + Ammonia <=> AMP + Diphosphate + NAD+ (R00189, EC 6.3.1.5). Catalysed by NAD+ synthase: SAZ172_1925.
* D-Fructose 6-phosphate => D-Mannose 6-phosphate. D-Mannose 6-phosphate <=> D-Fructose 6-phosphate (R00772, EC 5.3.1.8). Catalysed by mannose-6-phosphate isomerase: SAZ172_2247, pmi (SAZ172_2761).
* D-Glucose 1-phosphate => UDP-glucose. UTP + D-Glucose 1-phosphate <=> Diphosphate + UDP-glucose (R00289, EC 2.7.7.9). Catalysed by UTP--glucose-1-phosphate uridylyltransferase: gtaB (SAZ172_2596).
* Thiamin monophosphate => Thiamine. Thiamin monophosphate + H2O <=> Thiamine + Orthophosphate (R02135, EC 3.1.3.1). Catalysed by alkaline phosphatase: phoB.
* Thiamine => Thiamin diphosphate. ATP + Thiamine <=> AMP + Thiamin diphosphate (R00619, EC 2.7.6.2). Catalysed by thiamine pyrophosphokinase: thiN (SAZ172_1227).
* Pimelate => Pimeloyl-CoA. ATP + Pimelate + CoA <=> AMP + Diphosphate + Pimeloyl-CoA (R03209, EC 6.2.1.14). Catalysed by 6-carboxyhexanoate--CoA ligase: SAZ172_2528.
* 3-Aminopropanal => beta-Alanine. 3-Aminopropanal + NAD+ + H2O <=> beta-Alanine + NADH + H+ (R00904, EC 1.2.1.3). Catalysed by aldehyde dehydrogenase (NAD+): SAZ172_0177, SAZ172_2226.
* 8-Amino-7-(carboxyamino)nonanoate => Dethiobiotin. 8-Amino-7-(carboxyamino)nonanoate + ATP <=> Dethiobiotin + ADP + Orthophosphate (R12934, EC 6.3.3.3). Catalysed by dethiobiotin synthetase: bioD.
* [Lipoyl-carrier protein E2]-N6-octanoyl-L-lysine => Enzyme N6-(dihydrolipoyl)lysine. [Lipoyl-carrier protein E2]-N6-octanoyl-L-lysine + [Fe-S] cluster scaffold protein carrying a [4Fe-4S]2+ cluster + 2 S-Adenosyl-L-methionine + 2 Reduced [2Fe-2S] ferredoxin + 8 H+ <=> Enzyme N6-(dihydrolipoyl)lysine + [Fe-S] cluster scaffold protein + 2 Hydrogen sulfide + 4 Fe2+ + 2 L-Methionine + 2 5'-Deoxyadenosine + 2 Oxidized [2Fe-2S] ferredoxin (R12423, EC 2.8.1.8). Catalysed by lipoyl synthase: lipA.
* D-Ribose 5-phosphate + D-Glyceraldehyde 3-phosphate + L-Glutamine => Pyridoxal phosphate. D-Ribose 5-phosphate + D-Glyceraldehyde 3-phosphate + L-Glutamine <=> Pyridoxal phosphate + L-Glutamate + 3 H2O + Orthophosphate (R10089, EC 4.3.3.6). Catalysed by pyridoxal 5'-phosphate synthase pdxS subunit: SAZ172_0521; pyridoxal 5'-phosphate synthase pdxT subunit: SAZ172_0522.
* Chorismate => 4-Amino-4-deoxychorismate. Chorismate + L-Glutamine <=> 4-Amino-4-deoxychorismate + L-Glutamate (R01716, EC 2.6.1.85). Catalysed by para-aminobenzoate synthetase component II: SAZ172_0724; para-aminobenzoate synthetase component I: SAZ172_0725.
* 4-Amino-4-deoxychorismate => 4-Aminobenzoate. 4-Amino-4-deoxychorismate <=> 4-Aminobenzoate + Pyruvate (R05553, EC 4.1.3.38). Catalysed by 4-amino-4-deoxychorismate lyase: SAZ172_0726.
* Heme => Heme O. Heme + H2O + trans,trans-Farnesyl diphosphate <=> Heme O + Diphosphate (R07411, EC 2.5.1.141). Catalysed by heme o synthase: ctaB (SAZ172_1055).
* Heme O => Heme A. Heme O + H2O + 2 Acceptor <=> Heme A + 2 Reduced acceptor (R07412, EC 1.17.99.9). Catalysed by heme a synthase: ctaA (SAZ172_1054).
* GTP => 7,8-Dihydroneopterin 3'-triphosphate. GTP + H2O <=> 7,8-Dihydroneopterin 3'-triphosphate + Formate (R00424, EC 3.5.4.16). Catalysed by GTP cyclohydrolase IB: SAZ172_0568.
* 7,8-Dihydroneopterin 3'-triphosphate => 6-Pyruvoyltetrahydropterin. 7,8-Dihydroneopterin 3'-triphosphate <=> 6-Pyruvoyltetrahydropterin + Triphosphate (R04286, EC 4.2.3.12). Catalysed by 6-pyruvoyltetrahydropterin/6-carboxytetrahydropterin synthase: SAZ172_0722.
* 4-Methyl-5-(2-phosphooxyethyl)thiazole + 4-Amino-5-hydroxymethyl-2-methylpyrimidine diphosphate => Thiamin monophosphate. 4-Amino-5-hydroxymethyl-2-methylpyrimidine diphosphate + 4-Methyl-5-(2-phosphooxyethyl)thiazole <=> Diphosphate + Thiamin monophosphate (R03223, EC 2.5.1.3). Catalysed by thiamine-phosphate pyrophosphorylase: thiE.
* NAD+ => NADP+. ATP + NAD+ <=> ADP + NADP+ (R00104, EC 2.7.1.23). Catalysed by NAD+ kinase: ppnK (SAZ172_0948).
* Dihydrofolate <=> Folate. Dihydrofolate + NAD+ <=> Folate + NADH + H+ (R02235, EC 1.5.1.3). Catalysed by dihydrofolate reductase: dfrB.
* Folate => Tetrahydrofolate. Tetrahydrofolate + 2 NAD+ <=> Folate + 2 NADH + 2 H+ (R00937, EC 1.5.1.3). Catalysed by dihydrofolate reductase: dfrB.
* Tetrahydrofolate <=> THF-L-glutamate. ATP + Tetrahydrofolate + L-Glutamate <=> ADP + Orthophosphate + THF-L-glutamate (R00942, EC 6.3.2.17). Catalysed by dihydrofolate synthase / folylpolyglutamate synthase: folC.
* Folate => Tetrahydrofolate. Tetrahydrofolate + 2 NADP+ <=> Folate + 2 NADPH + 2 H+ (R00940, EC 1.5.1.3). Catalysed by dihydrofolate reductase: dfrB.
* Dihydrofolate <=> Folate. Dihydrofolate + NADP+ <=> Folate + NADPH + H+ (R02236, EC 1.5.1.3). Catalysed by dihydrofolate reductase: dfrB.
* Thiamine => 5-(2-Hydroxyethyl)-4-methylthiazole + 4-Amino-5-hydroxymethyl-2-methylpyrimidine. Thiamine + H2O <=> 4-Amino-5-hydroxymethyl-2-methylpyrimidine + 5-(2-Hydroxyethyl)-4-methylthiazole + H+ (R02133, EC 3.5.99.2). Catalysed by thiaminase (transcriptional activator TenA): tenA (SAZ172_2198).
* 4-Amino-5-hydroxymethyl-2-methylpyrimidine => 4-Amino-2-methyl-5-(phosphooxymethyl)pyrimidine. ATP + 4-Amino-5-hydroxymethyl-2-methylpyrimidine <=> ADP + 4-Amino-2-methyl-5-(phosphooxymethyl)pyrimidine (R03471, EC 2.7.1.49). Catalysed by hydroxymethylpyrimidine/phosphomethylpyrimidine kinase: thiD.
* 5-(2-Hydroxyethyl)-4-methylthiazole => 4-Methyl-5-(2-phosphooxyethyl)thiazole. ATP + 5-(2-Hydroxyethyl)-4-methylthiazole <=> ADP + 4-Methyl-5-(2-phosphooxyethyl)thiazole (R04448, EC 2.7.1.50). Catalysed by hydroxyethylthiazole kinase: thiM (SAZ172_2196).
* Enzyme N6-(dihydrolipoyl)lysine <=> Enzyme N6-(lipoyl)lysine. Enzyme N6-(dihydrolipoyl)lysine + NAD+ <=> Enzyme N6-(lipoyl)lysine + NADH + H+ (R07618, EC 1.8.1.4). Catalysed by dihydrolipoyl dehydrogenase: pdhD (SAZ172_1035), bfmBC (SAZ172_1533).
* Pyridoxal <=> Pyridoxal phosphate. ATP + Pyridoxal <=> ADP + Pyridoxal phosphate (R00174, EC 2.7.1.35). Catalysed by pyridoxine kinase: thiD1 (SAZ172_0582).
* L-Methionine => S-Adenosyl-L-methionine. Orthophosphate + Diphosphate + S-Adenosyl-L-methionine <=> ATP + L-Methionine + H2O (R00177, EC 2.5.1.6). Catalysed by S-adenosylmethionine synthetase: SAZ172_1801.
* Nicotinate => Nicotinate D-ribonucleotide. Nicotinate D-ribonucleotide + Diphosphate + ADP + Orthophosphate <=> Nicotinate + 5-Phospho-alpha-D-ribose 1-diphosphate + ATP + H2O + H+ (R01724, EC 6.3.4.21). Catalysed by nicotinate phosphoribosyltransferase: SAZ172_1926.
* Pyridoxine <=> Pyridoxine phosphate. ATP + Pyridoxine <=> ADP + Pyridoxine phosphate (R01909, EC 2.7.1.35). Catalysed by pyridoxine kinase: thiD1.
* L-Cysteine => [Enzyme]-S-sulfanylcysteine. [Enzyme]-cysteine + L-Cysteine <=> [Enzyme]-S-sulfanylcysteine + L-Alanine (R07460, EC 2.8.1.7). Catalysed by cysteine desulfurase: SAZ172_1635, SAZ172_1729.
* Octanoic acid => [Lipoyl-carrier protein E2]-N6-octanoyl-L-lysine. ATP + Octanoic acid + Lipoyl-carrier protein E2 <=> [Lipoyl-carrier protein E2]-N6-octanoyl-L-lysine + AMP + Diphosphate (R12429, EC 6.3.1.20). Catalysed by lipoate---protein ligase: SAZ172_0328, SAZ172_0968.
* 7,8-Dihydrobiopterin => Tetrahydrobiopterin. Tetrahydrobiopterin + NADP+ <=> 7,8-Dihydrobiopterin + NADPH + H+ (R11765, EC 1.5.1.3). Catalysed by dihydrofolate reductase: dfrB.
* THF-polyglutamate <=> THF-polyglutamate. ATP + THF-polyglutamate(n) + L-Glutamate <=> ADP + Orthophosphate + THF-polyglutamate(n+1) (R04241, EC 6.3.2.17). Catalysed by dihydrofolate synthase / folylpolyglutamate synthase: folC.

[Modules complete in this genome]
* Riboflavin biosynthesis, plants and bacteria, GTP => riboflavin/FMN/FAD (M00125)
* Tetrahydrofolate biosynthesis, GTP => THF (M00126)
* Adenine ribonucleotide biosynthesis, IMP => ADP,ATP (M00049)
* Pyrimidine ribonucleotide biosynthesis, UMP => UDP/UTP,CDP/CTP (M00052)
* C1-unit interconversion, prokaryotes (M00140)
* Menaquinone biosynthesis, chorismate (+ polyprenyl-PP) => menaquinol (M00116)
* Pantothenate biosynthesis, valine/L-aspartate => pantothenate (M00119)
* Coenzyme A biosynthesis, pantothenate => CoA (M00120)
* Biotin biosynthesis, pimeloyl-ACP/CoA => biotin (M00123)
* Biotin biosynthesis, BioW pathway, pimelate => pimeloyl-CoA => biotin (M00577)
* Lipoic acid biosynthesis, animals and bacteria, octanoyl-ACP => dihydrolipoyl-H => dihydrolipoyl-E2 (M00883)
* Molybdenum cofactor biosynthesis, GTP => molybdenum cofactor (M00880)
* Heme biosynthesis, bacteria, glutamyl-tRNA => coproporphyrin III => heme (M00926)
* Pyridoxal phosphate biosynthesis, R5P + glyceraldehyde-3P + glutamine => pyridoxal-P (M00916)
